Pathway: Cysteine and methionine metabolism - Psychrobacter sp. YP14
KEGG pathway psyy00270
Organism: Psychrobacter sp. YP14 (Prokaryotes > Bacteria > other Gammaproteobacteria > Psychrobacter)
Projected from a reference pathway through KEGG orthologs, so not all of it need apply to this organism.
Class: Metabolism > Amino acid metabolism

Cysteine and methionine are sulfur-containing amino acids. Cysteine is synthesized from serine through different pathways in different organism groups. In bacteria and plants, cysteine is converted from serine (via acetylserine) by transfer of hydrogen sulfide. In animals, methionine-derived homocysteine is used as sulfur source and its condensation product with serine (cystathionine) is converted to cysteine. Cysteine is metabolized to pyruvate in multiple routes. Methionine is an essential amino acid, which animals cannot synthesize. In bacteria and plants, methionine is synthesized from aspartate. S-Adenosylmethionine (SAM), synthesized from methionine and ATP, is a methyl group donor in many important transfer reactions including DNA methylation for regulation of gene expression. SAM may also be used to regenerate methionine in the methionine salvage pathway.

Methionine biosynthesis, aspartate => homoserine => methionine (module M00017, partly present)
Step 1: L-Aspartate => 4-Phospho-L-aspartate. ATP + L-Aspartate <=> ADP + 4-Phospho-L-aspartate (R00480, EC 2.7.2.4). Catalysed by aspartate kinase: DLE54_07450.
Step 2: 4-Phospho-L-aspartate => L-Aspartate 4-semialdehyde. L-Aspartate 4-semialdehyde + Orthophosphate + NADP+ <=> 4-Phospho-L-aspartate + NADPH + H+ (R02291, EC 1.2.1.11). Catalysed by aspartate-semialdehyde dehydrogenase: asd (DLE54_08370).
Step 3: L-Aspartate 4-semialdehyde <=> L-Homoserine. L-Homoserine + NAD+ <=> L-Aspartate 4-semialdehyde + NADH + H+ (R01773, EC 1.1.1.3). Catalysed by homoserine dehydrogenase: DLE54_09545. Alternatively: L-Homoserine + NADP+ <=> L-Aspartate 4-semialdehyde + NADPH + H+ (R01775, EC 1.1.1.3). Catalysed by homoserine dehydrogenase: DLE54_09545.
Step 4: L-Homoserine <=> O-Succinyl-L-homoserine. Reaction R01777. No gene is listed for this step.
Step 5: O-Succinyl-L-homoserine => L-Cystathionine. Reaction R03260. No gene is listed for this step.
Step 6: From the product of step 3: L-Homoserine => O-Phospho-L-homoserine. Reaction R01771. No gene is listed for this step.
Step 7: O-Phospho-L-homoserine => L-Cystathionine. Reaction R13363. No gene is listed for this step.
Step 8: L-Cystathionine => L-Homocysteine. L-Cystathionine + H2O <=> L-Homocysteine + Ammonia + Pyruvate (R01286, EC 4.4.1.13). Catalysed by cysteine-S-conjugate beta-lyase: DLE54_00070.
Step 9: L-Homocysteine => L-Methionine. 5-Methyltetrahydrofolate + L-Homocysteine <=> Tetrahydrofolate + L-Methionine (R00946, EC 2.1.1.13). Catalysed by 5-methyltetrahydrofolate--homocysteine methyltransferase: DLE54_03090. Alternatively: 5-Methyltetrahydropteroyltri-L-glutamate + L-Homocysteine <=> Tetrahydropteroyltri-L-glutamate + L-Methionine (R04405, EC 2.1.1.14). Catalysed by 5-methyltetrahydropteroyltriglutamate--homocysteine methyltransferase: DLE54_11035.

Methionine degradation (module M00035, partly present)
Step 1: L-Methionine => S-Adenosyl-L-methionine. Orthophosphate + Diphosphate + S-Adenosyl-L-methionine <=> ATP + L-Methionine + H2O (R00177, EC 2.5.1.6). Catalysed by S-adenosylmethionine synthetase: DLE54_04440.
Step 2: S-Adenosyl-L-methionine => S-Adenosyl-L-homocysteine. Reaction R04858. No gene is listed for this step.
Step 3: S-Adenosyl-L-homocysteine => L-Homocysteine. S-Adenosyl-L-homocysteine + H2O <=> Adenosine + L-Homocysteine (R00192, EC 3.13.2.1). Catalysed by adenosylhomocysteinase: DLE54_04620.
Step 4: L-Serine + L-Homocysteine => L-Cystathionine. Reaction R01290. No gene is listed for this step.

Further reactions
  5'-Methylthioadenosine => S-Methyl-5-thio-D-ribose 1-phosphate. 5'-Methylthioadenosine + Orthophosphate <=> Adenine + S-Methyl-5-thio-D-ribose 1-phosphate (R01402, EC 2.4.2.28). Catalysed by purine-nucleoside/S-methyl-5'-thioadenosine phosphorylase / adenosine deaminase: DLE54_07245.
  4-Methylthio-2-oxobutanoic acid => L-Methionine. 4-Methylthio-2-oxobutanoic acid + L-Glutamate <=> L-Methionine + 2-Oxoglutarate (R07396, EC 2.6.1.57). Catalysed by aromatic-amino-acid transaminase: DLE54_01175.
  L-Serine <=> O-Acetyl-L-serine. L-Serine + Acetyl-CoA <=> O-Acetyl-L-serine + CoA (R00586, EC 2.3.1.30). Catalysed by serine O-acetyltransferase: cysE (DLE54_06075).
  Methanethiol => L-Methionine. O-Acetyl-L-homoserine + Methanethiol <=> L-Methionine + Acetate (R00651, EC 2.5.1.49). Catalysed by O-acetylhomoserine (thiol)-lyase: DLE54_08675.
  O-Acetyl-L-homoserine => L-Homocysteine. O-Acetyl-L-homoserine + Hydrogen sulfide <=> L-Homocysteine + Acetate (R01287, EC 2.5.1.49). Catalysed by O-acetylhomoserine (thiol)-lyase: DLE54_08675.
  O-Acetyl-L-homoserine => L-Homocysteine. O-Acetyl-L-homoserine + Thiosulfate + Thioredoxin + H+ <=> L-Homocysteine + Sulfite + Thioredoxin disulfide + Acetate (R02026). Catalysed by O-acetylhomoserine (thiol)-lyase: DLE54_08675.
  2-Oxobutanoate <=> (S)-2-Aminobutanoate. (S)-2-Aminobutanoate + 2-Oxoglutarate <=> 2-Oxobutanoate + L-Glutamate (R10991, EC 2.6.1.42). Catalysed by branched-chain amino acid aminotransferase: DLE54_04945.
  (S)-2-Aminobutanoate => gamma-L-Glutamyl-L-2-aminobutyrate. ATP + L-Glutamate + (S)-2-Aminobutanoate <=> ADP + Orthophosphate + gamma-L-Glutamyl-L-2-aminobutyrate (R10993, EC 6.3.2.2). Catalysed by glutamate---cysteine ligase: DLE54_00260.
  O-Succinyl-L-homoserine => L-Homocysteine. O-Succinyl-L-homoserine + Hydrogen sulfide <=> L-Homocysteine + Succinate (R01288, EC 2.5.1.-). Catalysed by O-succinylhomoserine sulfhydrylase: DLE54_08050.
  L-Cysteine <=> Pyruvate. L-Cysteine + H2O <=> Hydrogen sulfide + Pyruvate + Ammonia (R00782, EC 4.4.1.13). Catalysed by cysteine-S-conjugate beta-lyase: DLE54_00070.
  L-Cystine => Thiocysteine. L-Cystine + H2O <=> Pyruvate + Ammonia + Thiocysteine (R02408, EC 4.4.1.13). Catalysed by cysteine-S-conjugate beta-lyase: DLE54_00070.
  L-Serine => Dehydroalanine. L-Serine <=> Dehydroalanine + H2O (R00590, EC 4.3.1.17). Catalysed by L-serine dehydratase: DLE54_05690.
  O-Phospho-L-serine <=> 3-Phosphonooxypyruvate. O-Phospho-L-serine + 2-Oxoglutarate <=> 3-Phosphonooxypyruvate + L-Glutamate (R04173, EC 2.6.1.52). Catalysed by phosphoserine aminotransferase: DLE54_06505.
  3-Phosphonooxypyruvate <=> 3-Phospho-D-glycerate. 3-Phospho-D-glycerate + NAD+ <=> 3-Phosphonooxypyruvate + NADH + H+ (R01513, EC 1.1.1.95). Catalysed by D-3-phosphoglycerate dehydrogenase / 2-oxoglutarate reductase: DLE54_02910.
  O-Acetyl-L-serine => S-Sulfo-L-cysteine. O-Acetyl-L-serine + Thiosulfate <=> S-Sulfo-L-cysteine + Acetate (R03132, EC 2.5.1.144). Catalysed by S-sulfo-L-cysteine synthase (O-acetyl-L-serine-dependent): DLE54_01970.
  L-Methionine S-oxide => L-Methionine. L-Methionine + Thioredoxin disulfide + H2O <=> L-Methionine S-oxide + Thioredoxin (R02025, EC 1.8.4.14). Catalysed by L-methionine (R)-S-oxide reductase: DLE54_09090.
  (2R)-3-Sulfolactate <=> 3-Sulfopyruvate. (2R)-3-Sulfolactate + NAD+ <=> 3-Sulfopyruvate + NADH + H+ (R07136, EC 1.1.1.37). Catalysed by malate dehydrogenase: DLE54_08810.
